Biotin metabolism in Acinetobacter baumannii Naval 72
Subsystem of AGORA2 Acinetobacter baumannii Naval 72, a genome-scale metabolic model of Acinetobacter baumannii Naval 72, version 2.01. It holds 15 reactions and 7 genes.

- L-alanine + H+ + Pimeloyl-CoA <=> 8-Amino-7-oxononanoate + CO2 + CoA in the cytosol. 8-amino-7-oxononanoate synthase (EC 2.3.1.47), no gene assigned.
- 8-Amino-7-oxononanoate + S-Adenosyl-L-methionine <=> S-Adenosyl-4-methylthio-2-oxobutanoate + 7,8-Diaminononanoate in the cytosol. adenosylmethionine-8-amino-7-oxononanoate transaminase (EC 2.6.1.62), encoded by 903908.3.2523.peg.
- ATP + CO2 + 7,8-Diaminononanoate => ADP + Dethiobiotin + 3 H+ + phosphate in the cytosol. dethiobiotin synthase (EC 6.3.3.3), encoded by 903908.3.2526.peg.
- S-Adenosyl-L-methionine + Dethiobiotin + Sulfur => Biotin + 5-Deoxyadenosine + H+ + L-methionine in the cytosol. Biotin synthase (EC 2.8.1.6), encoded by 903908.3.60.peg.
- Holocarboxylase (biotin covalent bound to Lys residue of apoC) + ATP + Bicarbonate => ADP + Carboxybiotin-carboxyl-carrier protein + H+ + phosphate in the cytosol. biotin-carboxyl-carrier-protein:carbon-dioxide ligase (ADP-forming), encoded by (ACINNAV72_RS15345 or ACINNAV72_RS06960) and unknown genes and (ACINNAV72_RS06965 or ACINNAV72_RS15345).
- S-Adenosyl-L-methionine + Malonyl-CoA => S-Adenosyl-L-homocysteine + Malonyl-CoA methyl ester in the cytosol. Malonyl-CoA methyltransferase BioC (EC 2.1.1.197), no gene assigned.
- H+ + Malonyl-[acyl-carrier protein] + Malonyl-CoA methyl ester => 3-ketoglutaryl-ACP methyl ester + CO2 + CoA in the cytosol. Malonyl-CoA condensation catalyzed by FabH, no gene assigned.
- 3-ketoglutaryl-ACP methyl ester + H+ + NADPH => 3-hydroxyglutaryl-ACP methyl ester + NADP+ in the cytosol. 3-ketoacyl-ACP-reductase (FabG), no gene assigned.
- 3-hydroxyglutaryl-ACP methyl ester => Enoylglutaryl-ACP methyl ester + H2O in the cytosol. 3-hydroxyacyl-ACP-dehydratase (FabZ), no gene assigned.
- Enoylglutaryl-ACP methyl ester + H+ + NADPH => Glutaryl-ACP methyl ester + NADP+ in the cytosol. Enoyl-ACP-reductase (FabI), no gene assigned.
- Glutaryl-ACP methyl ester + H+ + Malonyl-[acyl-carrier protein] => 3-ketopimeloyl-ACP methyl ester + acyl carrier protein + CO2 in the cytosol. Glutaryl-ACP condensation catalyzed by FabB or FabF, no gene assigned.
- 3-ketopimeloyl-ACP methyl ester + H+ + NADPH => 3-hydroxypimeloyl-ACP methyl ester + NADP+ in the cytosol. 3-ketoacyl-ACP-reductase (FabG), no gene assigned.
- 3-hydroxypimeloyl-ACP methyl ester => Enoylpimeloyl-ACP methyl ester + H2O in the cytosol. 3-hydroxyacyl-ACP-dehydratase (FabZ), no gene assigned.
- Enoylpimeloyl-ACP methyl ester + H+ + NADPH => NADP+ + Pimeloyl-ACP methyl ester in the cytosol. Enoyl-ACP-reductase (FabI), no gene assigned.
- H2O + Pimeloyl-ACP methyl ester => H+ + methanol + Pimeloyl-ACP in the cytosol. Cleavage of ester from pimeloyl-ACP methyl ester (BioH) (EC 3.1.1.85), encoded by 903908.3.2522_6.peg.